A KEGG organism pathway
Organism: Bordetella pertussis CS (Prokaryotes > Bacteria > Betaproteobacteria > Bordetella)
The steps and any description are KEGG's general ones. This genome's genes are matched to them by orthology.

Reaction sequence 1 (genes listed for only part of it):
1. D-Erythrose 4-phosphate <=> 4-Phospho-D-erythronate. Reaction R01825. No gene is listed for this step.
2. 4-Phospho-D-erythronate <=> 2-Oxo-3-hydroxy-4-phosphobutanoate. Reaction R04210. No gene is listed for this step.
3. 2-Oxo-3-hydroxy-4-phosphobutanoate <=> O-Phospho-4-hydroxy-L-threonine. O-Phospho-4-hydroxy-L-threonine + 2-Oxoglutarate <=> 2-Oxo-3-hydroxy-4-phosphobutanoate + L-Glutamate (R05085, EC 2.6.1.52). Catalysed by phosphoserine aminotransferase: serC (BPTD_0941).
4. O-Phospho-4-hydroxy-L-threonine => 2-Amino-3-oxo-4-phosphonooxybutyrate. O-Phospho-4-hydroxy-L-threonine + NAD+ <=> 2-Amino-3-oxo-4-phosphonooxybutyrate + NADH + H+ (R05681, EC 1.1.1.262). Catalysed by 4-hydroxythreonine-4-phosphate dehydrogenase: BPTD_2742.
5. 2-Amino-3-oxo-4-phosphonooxybutyrate => 3-Amino-2-oxopropyl phosphate. 2-Amino-3-oxo-4-phosphonooxybutyrate <=> 3-Amino-2-oxopropyl phosphate + CO2 (R07406, EC 1.1.1.262). Catalysed by 4-hydroxythreonine-4-phosphate dehydrogenase: BPTD_2742.
6. 3-Amino-2-oxopropyl phosphate => Pyridoxine phosphate. 3-Amino-2-oxopropyl phosphate + 1-Deoxy-D-xylulose 5-phosphate <=> Pyridoxine phosphate + Orthophosphate + 2 H2O (R05838, EC 2.6.99.2). Catalysed by pyridoxine 5-phosphate synthase: pdxJ (BPTD_2045).
7. Pyridoxine phosphate => Pyridoxal phosphate. Pyridoxine phosphate + Oxygen <=> Hydrogen peroxide + Pyridoxal phosphate (R00278, EC 1.4.3.5). Catalysed by pyridoxamine 5'-phosphate oxidase: pdxH (BPTD_3211).

Further reactions:
  O-Phospho-4-hydroxy-L-threonine => 4-Hydroxy-L-threonine. O-Phospho-4-hydroxy-L-threonine + H2O <=> 4-Hydroxy-L-threonine + Orthophosphate (R05086, EC 4.2.3.1). Catalysed by threonine synthase: thrC (BPTD_2736).
  Pyridoxal => Pyridoxal phosphate. ATP + Pyridoxal <=> ADP + Pyridoxal phosphate (R00174, EC 2.7.1.35). Catalysed by pyridoxine kinase: pdxK (BPTD_1309).
  Pyridoxine <=> Pyridoxal. Pyridoxine + Oxygen <=> Pyridoxal + Hydrogen peroxide (R01711, EC 1.4.3.5). Catalysed by pyridoxamine 5'-phosphate oxidase: pdxH.
  Pyridoxine => Pyridoxine phosphate. ATP + Pyridoxine <=> ADP + Pyridoxine phosphate (R01909, EC 2.7.1.35). Catalysed by pyridoxine kinase: pdxK.
  Pyridoxamine phosphate => Pyridoxal phosphate. Pyridoxamine phosphate + H2O + Oxygen <=> Pyridoxal phosphate + Ammonia + Hydrogen peroxide (R00277, EC 1.4.3.5). Catalysed by pyridoxamine 5'-phosphate oxidase: pdxH.
  Pyridoxamine <=> Pyridoxal. Pyridoxamine + H2O + Oxygen <=> Pyridoxal + Ammonia + Hydrogen peroxide (R01710, EC 1.4.3.5). Catalysed by pyridoxamine 5'-phosphate oxidase: pdxH.
  Pyridoxamine => Pyridoxamine phosphate. ATP + Pyridoxamine <=> ADP + Pyridoxamine phosphate (R02493, EC 2.7.1.35). Catalysed by pyridoxine kinase: pdxK.

Compounds on the reference map, across all species:
Pyridoxal phosphate; L-Glutamine; D-Ribose 5-phosphate; D-Glyceraldehyde 3-phosphate; Succinate semialdehyde; Pyridoxal; Glycolaldehyde; D-Erythrose 4-phosphate; Pyridoxine; Pyridoxamine; Pyridoxine phosphate; Pyridoxamine phosphate; 4-Pyridoxate; 4-Pyridoxolactone; 2-(Acetamidomethylene)succinate; 3-Hydroxy-2-methylpyridine-5-carboxylate; 4-Phospho-D-erythronate; 2-(Hydroxymethyl)-4-oxobutanoate; 3-Hydroxy-2-methylpyridine-4,5-dicarboxylate; 2-(Hydroxymethyl)-3-(acetamidomethylene)succinate; 3-Hydroxy-4-hydroxymethyl-2-methylpyridine-5-carboxylate; 2-Methyl-3-hydroxy-5-formylpyridine-4-carboxylate; Isopyridoxal; 5-Pyridoxolactone; 2-Oxo-3-hydroxy-4-phosphobutanoate; O-Phospho-4-hydroxy-L-threonine; 4-Hydroxy-L-threonine; 2-Amino-3-oxo-4-phosphonooxybutyrate; 3-Amino-2-oxopropyl phosphate

The pathway described above: Vitamin B6 metabolism - Bordetella pertussis CS
KEGG pathway bpc00750
Class: Metabolism > Metabolism of cofactors and vitamins

Related pathways:
  Glycolysis / Gluconeogenesis; Pentose phosphate pathway; Glyoxylate and dicarboxylate metabolism; Butanoate metabolism; Thiamine metabolism
